Valine, leucine, and isoleucine metabolism in Escherichia coli Jurua 18 11
Subsystem of AGORA2 Escherichia coli Jurua 18 11, a genome-scale metabolic model of Escherichia coli Jurua 18 11, version 2.01. It holds 33 reactions and 39 genes.

reaction | equation | compartment | EC | gene rule | PMID
ACOADH2: acyl-CoA dehydrogenase (Isobutiryl-CoA) | 2 isobutyryl-CoA(4-) + O2 → 2 2-Methylprop-2-enoyl-CoA + 2 H2O | cytosol | 1.3.8.1 | ECJURUA1811_RS01750 | -
ALAM: (2S)-alpha-Leucine 2,3-aminomutase | L-leucine ⇌ (3R)-beta-Leucine | cytosol | - | ECJURUA1811_RS12505 | -
DHAD1: dihydroxy-acid dehydratase (2,3-dihydroxy-3-methylbutanoate) | (R)-2,3-Dihydroxy-3-methylbutanoate → 3-methyl-2-oxobutanoate + H2O | cytosol | 4.2.1.9 | 1115999.3.4254.peg | -
3MOBS: 3-methyl-2-oxobutanoate synthase | 3-Carboxy-3-hydroxy-4-methylpentanoate + CoA + H+ ⇌ 3-methyl-2-oxobutanoate + Acetyl-CoA + H2O | cytosol | 2.3.3.13, 4.1.3.12 | 1115999.3.4977.peg | -
VALTA: Valine Transaminase | 2-Oxoglutarate + L-valine ⇌ 3-methyl-2-oxobutanoate + L-glutamate | cytosol | 2.6.1.42, 2.6.1.6 | 1115999.3.4253_18.peg | -
VPAMTr: Valine-pyruvate aminotransferase, reversible | Pyruvate + L-valine ⇌ 3-methyl-2-oxobutanoate + L-alanine | cytosol | 2.6.1.66 | 1115999.3.3985.peg | -
ILETA: Isoleucine Transaminase | 2-Oxoglutarate + L-isoleucine ⇌ 3-methyl-2-oxopentanoate + L-glutamate | cytosol | 2.6.1.42 | 1115999.3.4253_18.peg | -
OIVD3: 2-oxoisovalerate dehydrogenase (acylating; 3-methyl-2-oxopentanoate) | 3-methyl-2-oxopentanoate + CoA + NAD+ → 2-methylbutanoyl-CoA(4-) + CO2 + NADH | cytosol | 1.2.1.25 | - | -
ACOAD20: (S)-2-methylbutanoyl-CoA:oxygen 2,3-oxidoreductase | 2 2-methylbutanoyl-CoA(4-) + O2 → 2 2-methylcrotonoyl-CoA(4-) + 2 H2O | cytosol | 1.3.8.1 | ECJURUA1811_RS01750 | -
LEUTA: Leucine Transaminase | 2-Oxoglutarate + L-leucine ⇌ 4-methyl-2-oxopentanoate + L-glutamate | cytosol | 2.6.1.42, 2.6.1.6, 2.6.1.67 | 1115999.3.4253_18.peg | -
OIVD1r: 2-oxoisovalerate dehydrogenase (acylating; 4-methyl-2-oxopentaoate) | 4-methyl-2-oxopentanoate + CoA + NAD+ ⇌ CO2 + Isovaleryl-CoA + NADH | cytosol | 1.2.1.25 | - | -
ACOAD8: 3-Methylbutanoyl-CoA:(acceptor) 2,3-oxidoreductase | FAD + Isovaleryl-CoA ⇌ 3-methylbut-2-enoyl-CoA(4-) + FADH2 | cytosol | 1.3.8.4 | WP_001756756.1 | -
HIBD: 3 hydroxyisobutyrate dehydrogenase | 3-hydroxy-2-methylpropanoate + NAD+ → 2-methyl-3-oxopropanoate + H+ + NADH | cytosol | 1.1.1.31 | ECJURUA1811_RS21645 or ECJURUA1811_RS12870 | -
IPMD2: (2R,3S)-3-methylmalate:NAD+ oxidoreductase | D-erythro-3-Methylmalate + NAD+ → 2-Oxobutanoate + CO2 + NADH | cytosol | - | 1115999.3.4976.peg | -
ACHBPL: (S)-2-Aceto-2-hydroxybutanoate pyruvate-lyase (carboxylating) | 2-Oxobutanoate + Hydroxy ethyl Thiamin diphosphate ⇌ (S)-2-Aceto-2-hydroxybutanoate + Thiamine diphosphate | cytosol | 2.2.1.6 | 1115999.3.4155_7.peg or 1115999.3.4156_6.peg or 1115999.3.4251_6.peg or 1115999.3.4252_7.peg or 1115999.3.4981_6.peg or 1115999.3.4982_7.peg | -
2AHBUTI: (S)-2-Aceto-2-hydroxybutanoate isomerase | (S)-2-Aceto-2-hydroxybutanoate ⇌ (R)-3-Hydroxy-3-methyl-2-oxopentanoate | cytosol | 1.1.1.86, 5.4.99.3 | (ECJURUA1811_RS21290 or WP_001364674.1) or (ECJURUA1811_RS21290 or WP_001364674.1) | -
23DHMPO: (R)-2,3-Dihydroxy-3-methylpentanoate:NADP+ oxidoreductase | (R)-2,3-Dihydroxy-3-methylpentanoate + NADP+ ⇌ (R)-3-Hydroxy-3-methyl-2-oxopentanoate + H+ + NADPH | cytosol | 1.1.1.86 | (ECJURUA1811_RS21290 or WP_001364674.1) or (WP_001364674.1 or ECJURUA1811_RS21290) | -
KARA2: ketol-acid reductoisomerase (2-Acetolactate) | (S)-2-Aceto-2-hydroxybutanoate + H+ + NADPH ⇌ (R)-2,3-Dihydroxy-3-methylpentanoate + NADP+ | cytosol | 1.1.1.86 | 1115999.3.4257.peg | -
DHAD2: Dihydroxy-acid dehydratase (2,3-dihydroxy-3-methylpentanoate) | (R)-2,3-Dihydroxy-3-methylpentanoate → 3-methyl-2-oxopentanoate + H2O | cytosol | 4.2.1.9 | 1115999.3.4254.peg | -
ACLS_a: pyruvatethiamin diphosphate acetaldehydetransferase | H+ + Pyruvate + Thiamine diphosphate → CO2 + Hydroxy ethyl Thiamin diphosphate | cytosol | 2.2.1.6 | ((ECJURUA1811_RS20735 or ECJURUA1811_RS24995 or ECJURUA1811_RS21260) and (ECJURUA1811_RS20730 or ECJURUA1811_RS25000 or ECJURUA1811_RS21265 or WP_001252744.1)) or (ECJURUA1811_RS00165 or WP_000003820.1) or WP_000168480.1 | -
ACLS_b: 2-Acetolactate pyruvate-lyase (carboxylating) | (S)-2-Acetolactate + Thiamine diphosphate ⇌ Hydroxy ethyl Thiamin diphosphate + Pyruvate | cytosol | 2.2.1.6 | 1115999.3.4155_7.peg or 1115999.3.4156_6.peg or 1115999.3.4251_6.peg or 1115999.3.4252_7.peg or 1115999.3.4981_6.peg or 1115999.3.4982_7.peg | -
ACLS: acetolactate synthase | H+ + 2 Pyruvate → (S)-2-Acetolactate + CO2 | cytosol | 2.2.1.6 | WP_000168480.1 | -
ALACI: (S)-2-Acetolactate isomerase | (S)-2-Acetolactate ⇌ 2-Oxo-3-hydroxyisovalerate | cytosol | 5.4.99.3, 1.1.1.86 | 1115999.3.4257.peg | -
KARA3: ketol-acid reductoisomerase (2,3-dihydroxy-3-methylbutanoate) | (R)-2,3-Dihydroxy-3-methylbutanoate + NADP+ ⇌ 2-Oxo-3-hydroxyisovalerate + H+ + NADPH | cytosol | 1.1.1.86 | 1115999.3.4257.peg | -
KARA1: ketol-acid reductoisomerase (2,3-dihydroxy-3-methylbutanoate) | (R)-2,3-Dihydroxy-3-methylbutanoate + NADP+ ⇌ (S)-2-Acetolactate + H+ + NADPH | cytosol | 1.1.1.86 | 1115999.3.4257.peg | -
LPAMS: Lipoamide synthase | S-Acetyldihydrolipoamide + Thiamine diphosphate → Hydroxy ethyl Thiamin diphosphate + lipoamide | cytosol | 1.2.4.1 | WP_000003820.1 or ECJURUA1811_RS00165 | -
IPMDr: 3-isopropylmalate dehydrogenase (EC 1.1.1.85) | 3-Carboxy-2-hydroxy-4-methylpentanoate + NAD+ ⇌ 3-Carboxy-4-methyl-2-oxopentanoate + H+ + NADH | cytosol | 1.1.1.85 | 1115999.3.4976.peg | -
OMCDC: 2-Oxo-4-methyl-3-carboxypentanoate decarboxylation | 3-Carboxy-4-methyl-2-oxopentanoate + H+ → 4-methyl-2-oxopentanoate + CO2 | cytosol | 1.1.1.85 | - | -
IPPMIa: 3-isopropylmalate dehydratase | 3-Carboxy-2-hydroxy-4-methylpentanoate ⇌ 2-Isopropylmaleate + H2O | cytosol | 4.2.1.33 | 1115999.3.4974_16.peg or 1115999.3.4975_15.peg | -
IPPMIb: 2-isopropylmalate hydratase | 2-Isopropylmaleate + H2O ⇌ 3-Carboxy-3-hydroxy-4-methylpentanoate | cytosol | 4.2.1.33 | 1115999.3.4974_16.peg or 1115999.3.4975_15.peg | -
MACCOAT: 2-Methylacetyl-CoA thiolase | 2-methylacetoacetyl-CoA(4-) + CoA → Acetyl-CoA + Propanoyl-CoA | cytosol | 2.3.1.16 | ECJURUA1811_RS21640 or ECJURUA1811_RS12875 or ECJURUA1811_RS12305 or WP_000531954.1 or WP_000438729.1 | -
MMCD: Methylmalonyl Coenzyme A Decarboxylase | H+ + (S)-methylmalonyl-CoA(5-) → CO2 + Propanoyl-CoA | cytosol | 4.1.1.9 | ECJURUA1811_RS16005 or WP_000122080.1 | -
MMCOAHL: (2R,3S)-2-methylmalyl-CoA hydro-lyase (2-methylfumaryl-CoA-forming) | L-erythro-3-Methylmalyl-CoA ⇌ H2O + H+ + Mesaconyl-CoA | cytosol | - | ECJURUA1811_RS12870 or ECJURUA1811_RS21645 or WP_001365219.1 | -